Lipopolysaccharide Biosynthesis / Recycling in Buchnera aphidicola str. Sg (Schizaphis graminum)
Subsystem of KBase model GCF_000007365.1, a genome-scale metabolic model of Buchnera aphidicola str. Sg (Schizaphis graminum). It holds 10 reactions.
The model file names no subsystems; reactions are grouped by the subsystem or pathway that their identifiers have in BiGG, VMH, KEGG or MetaCyc, so a group may be only a fragment of its pathway.

reaction | equation | compartment | EC | gene rule | PMID
LPS heptose kinase I (LPS core synthesis) | ATP + heptosyl-heptosyl-kdo2-lipidA => ADP + 4 H+ + phospho-heptosyl-heptosyl-kdo2-lipidA | cytosol | - | - | -
heptosyltransferase III (LPS core synthesis) | ADP-L-glycero-D-manno-heptose + phospho-heptosyl-heptosyl-kdo2-lipidA => ADP + heptosyl-phospho-heptosyl-heptosyl-kdo2-lipidA | cytosol | - | - | -
LPS heptose kinase II (LPS core synthesis) | ATP + heptosyl-phospho-heptosyl-heptosyl-kdo2-lipidA => ADP + H+ + phospho-heptosyl-phospho-heptosyl-heptosyl-kdo2-lipidA | cytosol | - | - | -
3-deoxy-D-manno-octulosonic acid transferase III (LPS core biosynthesis) | CMP-KDO + phospho-heptosyl-phospho-heptosyl-heptosyl-kdo2-lipidA => CMP + H+ + kdo-phospho-heptosyl-phospho-heptosyl-heptosyl-kdo2-lipidA | cytosol | - | - | -
rhamnosyltransferase I (LPS core biosynthesis) | 4 H+ + dTDP-rhamnose + kdo-phospho-heptosyl-phospho-heptosyl-heptosyl-kdo2-lipidA => dTDP + inner core oligosaccharide lipid A | cytosol | - | - | -
glucosyltransferase I (LPS core synthesis) | UDP-glucose + inner core oligosaccharide lipid A => UDP + 4 H+ + glucosyl-inner core oligosaccharide lipid A | cytosol | - | - | -
galactosyltransferase I (LPS core synthesis) | UDP-glucose + glucosyl-inner core oligosaccharide lipid A => UDP + galactosyl-glucosyl-inner core oligosaccharide lipid A | cytosol | - | - | -
glucosyltransferase II (LPS core synthesis) | UDP-glucose + galactosyl-glucosyl-inner core oligosaccharide lipid A => UDP + glucosyl-galactosyl-glucosyl-inner core oligosaccharide lipid A | cytosol | - | - | -
glucosyltransferase III (LPS core synthesis) | UDP-glucose + glucosyl-galactosyl-glucosyl-inner core oligosaccharide lipid A => UDP + glucosyl-glucosyl-galactosyl-glucosyl-inner core oligosaccharide lipid A | cytosol | - | - | -
heptosyltransferase IV (LPS core synthesis) | ADP-L-glycero-D-manno-heptose + glucosyl-glucosyl-galactosyl-glucosyl-inner core oligosaccharide lipid A => ADP + core oligosaccharide lipid A | cytosol | - | - | -